De Novo Triacylglycerol Biosynthesis TG(14:0/18:2(9Z,12Z)/18:3(6Z,9Z,12Z)) (SMP0064106, PW065116)

Organism: Mus musculus
Category: Metabolic

Description
A triglyceride (TG, triacylglycerol, TAG, or triacylglyceride) is an ester derived from glycerol and three fatty acids. Triglycerides are the main constituents of body fat in humans and other animals, as well as vegetable fat. They are also present in the blood to enable the bidirectional transference of adipose fat and blood glucose from the liver, and are a major component of human skin oils (Wikipedia). De novo biosynthesis of triglycerides is also known as the phosphatidic acid pathway, and it is mainly associated with the liver and adipose tissue. All membrane-localized enzymes are coloured dark green in the image. First, dihydroxyacetone phosphate (or glycerone phosphate) from glycolysis is used by the cytosolic enzyme glycerol-3-phosphate dehydrogenase [NAD(+)] to synthesize sn-glycerol 3-phosphate. Second, the mitochondrial outer membrane enzyme glycerol-3-phosphate acyltransferase esterifies an acyl-group to the sn-1 position of sn-glycerol 3-phosphate to form 1-acyl-sn-glycerol 3-phosphate (lysophosphatidic acid or LPA). The next three steps are localized to the endoplasmic reticulum membrane. The enzyme 1-acyl-sn-glycerol-3-phosphate acyltransferase converts LPA into phosphatidic acid (1,2-diacyl-sn-glycerol 3-phosphate) by esterifying an acyl-group to the sn-2 position of the glycerol backbone. Next, magnesium-dependent phosphatidate phosphatase catalyzes the conversion of phosphatidic acid into diacylglycerol. Last, the enzyme diacylglycerol O-acyltransferase synthesizes triacylglycerol from diacylglycerol and a fatty acyl-CoA.

Proteins
Diacylglycerol O-acyltransferase 1 (Dgat1, Q9Z2A7); Glycerol-3-phosphate acyltransferase 1, mitochondrial (Gpam, Q61586); Phosphatidate phosphatase LPIN1 (Lpin1, Q91ZP3); 1-acyl-sn-glycerol-3-phosphate acyltransferase beta (Agpat2, Q8K3K7); Glycerol-3-phosphate dehydrogenase [NAD(+)], cytoplasmic (Gpd1, P13707)

Metabolites
Coenzyme A; DG(14:0/18:2(9Z,12Z)/0:0); Dihydroxyacetone phosphate; Glycerol 3-phosphate; Hydrogen Ion; LPA(14:0/0:0); Linoleoyl-CoA; NAD; NADH; PA(14:0/18:2(9Z,12Z)); Phosphate; TG(14:0/18:2(9Z,12Z)/18:3(6Z,9Z,12Z)); Tetradecanoyl-CoA; Water; gamma-Linolenoyl-CoA

Reactions
1. NADH + Dihydroxyacetone phosphate + Hydrogen Ion => NAD + Glycerol 3-phosphate; catalyst: Glycerol-3-phosphate dehydrogenase [NAD(+)], cytoplasmic (Gpd1)
2. Tetradecanoyl-CoA + Glycerol 3-phosphate => Coenzyme A + LPA(14:0/0:0); catalyst: Glycerol-3-phosphate acyltransferase 1, mitochondrial (Gpam)
3. Transport: LPA(14:0/0:0) [Mitochondrial Outer Membrane] => LPA(14:0/0:0) [Endoplasmic Reticulum Membrane]
4. Linoleoyl-CoA + LPA(14:0/0:0) => Coenzyme A + PA(14:0/18:2(9Z,12Z)); catalyst: 1-acyl-sn-glycerol-3-phosphate acyltransferase beta (Agpat2)
5. Water + PA(14:0/18:2(9Z,12Z)) => DG(14:0/18:2(9Z,12Z)/0:0) + Phosphate; catalyst: Phosphatidate phosphatase LPIN1 (Lpin1)
6. DG(14:0/18:2(9Z,12Z)/0:0) + gamma-Linolenoyl-CoA => Coenzyme A + TG(14:0/18:2(9Z,12Z)/18:3(6Z,9Z,12Z)); catalyst: Diacylglycerol O-acyltransferase 1 (Dgat1)

Linked pathways
Glycolysis via Dihydroxyacetone phosphate